Path2Models BMID000000142182: Glycolysis / Gluconeogenesis
Organism: Mesorhizobium australicum (strain LMG 24608 / HAMBI 3006 / WSM2073)
38 reactions and 48 genes.
The model assigns no subsystems; reactions are grouped by the KEGG pathway of their KEGG reaction, so a group may be only a fragment of its pathway. Arrows are two-way because the pipeline did not curate directions.

- D-fructofuranose 1,6-bisphosphate(4-) <=> D-glyceraldehyde 3-phosphate + glycerone phosphate in the intracellular. D-fructose-1,6-bisphosphate D-glyceraldehyde-3-phosphate-lyase (glycerone-phosphate-forming) (EC 4.1.2.13), encoded by MESAU_RS07045 [Mesau_01432] or fba [Mesau_05280] or MESAU_RS25955 [Mesau_05321]. KEGG R01068, R01070.
- H(+) + NADH(2-) + 3-phosphonato-D-glyceroyl phosphate(4-) <=> D-glyceraldehyde 3-phosphate + NAD(+) + phosphate in the intracellular. D-glyceraldehyde-3-phosphate:NAD+ oxidoreductase (phosphorylating) (EC 1.2.1.12, 1.2.1.13, 1.2.1.59), encoded by gap [Mesau_01435]. KEGG R01061.
- glycerone phosphate <=> D-glyceraldehyde 3-phosphate in the intracellular. D-glyceraldehyde-3-phosphate aldose-ketose-isomerase (EC 5.3.1.1), encoded by tpiA [Mesau_04050] or MESAU_RS25740 [Mesau_05278]. KEGG R01015.
- H(+) + 3-phosphonato-D-glyceroyl phosphate(4-) + NADPH <=> NADP(+) + D-glyceraldehyde 3-phosphate + phosphate in the intracellular. D-glyceraldehyde-3-phosphate:NADP+ oxidoreductase (phosphorylating) (EC 1.2.1.13, 1.2.1.59), encoded by gap [Mesau_01435]. KEGG R01063.
- H(+) + NADPH + acetaldehyde <=> ethanol + NADP(+) in the intracellular. Ethanol:NADP+ oxidoreductase (EC 1.1.1.1, 1.1.1.184, 1.1.1.191, 1.1.1.2, 1.1.1.21, 1.1.1.215, 1.1.1.263, 1.1.1.265, 1.1.1.283, 1.1.1.71, 1.1.1.72, 1.1.1.79, 1.1.1.91), encoded by MESAU_RS04720 [Mesau_00958] or MESAU_RS18725 [Mesau_03844]. KEGG R00746.
- H(+) + NADH(2-) + acetaldehyde <=> ethanol + NAD(+) in the intracellular. ethanol:NAD+ oxidoreductase (EC 1.1.1.1, 1.1.1.6, 1.1.1.71, 1.1.1.78), encoded by MESAU_RS04720 [Mesau_00958] or MESAU_RS18725 [Mesau_03844]. KEGG R00754.
- 2 H(+) + 2 ferrocytochrome c + acetaldehyde <=> 2 ferricytochrome c + ethanol in the intracellular. ethanol:cytochrome c oxidoreductase (EC 1.1.2.8), encoded by MESAU_RS04720 [Mesau_00958] or MESAU_RS18725 [Mesau_03844]. KEGG R05198.
- 2 H(+) + 2 a reduced cytochrome cL + acetaldehyde <=> ethanol + 2 Cytochrome cL in the intracellular. ethanol:cytochrome c oxidoreductase (EC 1.1.2.7), encoded by MESAU_RS04720 [Mesau_00958] or MESAU_RS18725 [Mesau_03844]. KEGG R09127.
- H(+) + NADH(2-) + Enzyme N6-(lipoyl)lysine <=> dihydrolipoylprotein + NAD(+) in the intracellular. enzyme N6-(dihydrolipoyl)lysine:NAD+ oxidoreductase (EC 1.8.1.4), encoded by lpdA [Mesau_00865] or lpdA [Mesau_01067] or lpdA [Mesau_04175] or MESAU_RS05230 [Mesau_01063] or odhB [Mesau_01064] or MESAU_RS04245 [Mesau_00862] or MESAU_RS04250 [Mesau_00863] or MESAU_RS04255 [Mesau_00864] or MESAU_RS07485 [Mesau_01524] or MESAU_RS07490 [Mesau_01525] or MESAU_RS07495 [Mesau_01526] or MESAU_RS10420 [Mesau_02118] or MESAU_RS20380 [Mesau_04178] or MESAU_RS20385 [Mesau_04179] or pdhA [Mesau_04180]. KEGG R07618.
- dihydrolipoylprotein + acetyl-CoA(4-) <=> CoA + [Dihydrolipoyllysine-residue acetyltransferase] S-acetyldihydrolipoyllysine in the intracellular. acetyl-CoA:enzyme N6-(dihydrolipoyl)lysine S-acetyltransferase (EC 2.3.1.12), encoded by MESAU_RS07495 [Mesau_01526] or MESAU_RS10420 [Mesau_02118] or MESAU_RS20380 [Mesau_04178] or lpdA [Mesau_00865] or lpdA [Mesau_01067] or MESAU_RS07485 [Mesau_01524] or MESAU_RS07490 [Mesau_01525] or lpdA [Mesau_04175] or MESAU_RS20385 [Mesau_04179] or pdhA [Mesau_04180]. KEGG R02569.
- H(+) + [Dihydrolipoyllysine-residue acetyltransferase] S-acetyldihydrolipoyllysine + Thiamine diphosphate <=> 2-Hydroxyethyl-ThPP + Enzyme N6-(lipoyl)lysine in the intracellular. R03270 (EC 1.2.4.1), encoded by MESAU_RS07485 [Mesau_01524] or MESAU_RS07490 [Mesau_01525] or MESAU_RS20385 [Mesau_04179] or pdhA [Mesau_04180] or lpdA [Mesau_00865] or lpdA [Mesau_01067] or MESAU_RS07495 [Mesau_01526] or MESAU_RS10420 [Mesau_02118] or lpdA [Mesau_04175] or MESAU_RS20380 [Mesau_04178]. KEGG R03270.
- H(+) + H(+) + pyruvate + Thiamine diphosphate <=> CO(2) + 2-Hydroxyethyl-ThPP in the intracellular. pyruvate:thiamin diphosphate acetaldehydetransferase (decarboxylating) (EC 1.2.4.1, 2.2.1.6, 4.1.1.1), encoded by MESAU_RS07485 [Mesau_01524] or MESAU_RS07490 [Mesau_01525] or MESAU_RS20385 [Mesau_04179] or pdhA [Mesau_04180] or MESAU_RS01410 [Mesau_00285] or MESAU_RS07735 [Mesau_01574] or MESAU_RS16450 [Mesau_03377] or MESAU_RS17070 [Mesau_03506] or ilvN [Mesau_03507] or MESAU_RS26155 [Mesau_05361] or lpdA [Mesau_00865] or lpdA [Mesau_01067] or MESAU_RS07495 [Mesau_01526] or MESAU_RS10420 [Mesau_02118] or lpdA [Mesau_04175] or MESAU_RS20380 [Mesau_04178]. KEGG R00014.
- CO(2) + ADP + phosphoenolpyruvate <=> ATP + oxaloacetate in the intracellular. ATP:oxaloacetate carboxy-lyase (transphosphorylating;phosphoenolpyruvate-forming) (EC 4.1.1.49), encoded by MESAU_RS01895 [Mesau_00384]. KEGG R00341.
- H(+) + oxaloacetate + GTP <=> CO(2) + GDP(2-) + phosphoenolpyruvate in the intracellular. GTP:oxaloacetate carboxy-lyase (adding GTP;phosphoenolpyruvate-forming) (EC 4.1.1.32), encoded by MESAU_RS01895 [Mesau_00384]. KEGG R00431.
- H(+) + CO(2) + reduced ferredoxin + acetyl-CoA(4-) <=> CoA + oxidized ferredoxin + pyruvate in the intracellular. pyruvate:ferredoxin 2-oxidoreductase (CoA-acetylating) (EC 1.2.7.-, 1.2.7.1), encoded by lpdA [Mesau_00865] or lpdA [Mesau_01067] or MESAU_RS07485 [Mesau_01524] or MESAU_RS07490 [Mesau_01525] or MESAU_RS07495 [Mesau_01526] or MESAU_RS10420 [Mesau_02118] or lpdA [Mesau_04175] or MESAU_RS20380 [Mesau_04178] or MESAU_RS20385 [Mesau_04179] or pdhA [Mesau_04180]. KEGG R01196.
- pyruvate + ATP <=> H(+) + ADP + phosphoenolpyruvate in the intracellular. ATP:pyruvate 2-O-phosphotransferase (EC 2.7.1.40), encoded by pyk [Mesau_01382] or ndk [Mesau_04765]. KEGG R00200.
- H2O + phosphoenolpyruvate <=> 2-phospho-D-glycerate in the intracellular. 2-phospho-D-glycerate hydro-lyase (phosphoenolpyruvate-forming) (EC 4.2.1.11), encoded by eno [Mesau_04182]. KEGG R00658.
- 3-phospho-D-glycerate <=> 2-phospho-D-glycerate in the intracellular. 2-Phospho-D-glycerate 2,3-phosphomutase (EC 5.4.2.1, 5.4.2.4), encoded by MESAU_RS03690 [Mesau_00751] or MESAU_RS14565 [Mesau_02986] or MESAU_RS25030 [Mesau_05133]. KEGG R01518.
- H(+) + CO(2) + phosphoenolpyruvate + IDP <=> ITP(3-) + oxaloacetate in the intracellular. ITP:oxaloacetate carboxy-lyase (adding ITP; phosphoenolpyruvate-forming) (EC 4.1.1.32, 4.1.1.49), encoded by MESAU_RS01895 [Mesau_00384]. KEGG R00726.
- H(+) + NADH(2-) + pyruvate <=> (S)-lactate + NAD(+) in the intracellular. (S)-Lactate:NAD+ oxidoreductase (EC 1.1.1.27), encoded by MESAU_RS12970 [Mesau_02640]. KEGG R00703.
- H(+) + D-fructofuranose 1,6-bisphosphate(4-) + ADP <=> ATP + beta-D-fructofuranose 6-phosphate(2-) in the intracellular. ATP:D-fructose-6-phosphate 1-phosphotransferase (EC 2.7.1.11), encoded by MESAU_RS03110 [Mesau_00632] or glpX [Mesau_03804]. KEGG R00756, R04779.
- H2O + D-fructofuranose 1,6-bisphosphate(4-) <=> beta-D-fructofuranose 6-phosphate(2-) + phosphate in the intracellular. D-Fructose-1,6-bisphosphate 1-phosphohydrolase (EC 3.1.3.11), encoded by glpX [Mesau_03804] or MESAU_RS03110 [Mesau_00632]. KEGG R00762, R04780.
- beta-D-fructofuranose 6-phosphate(2-) <=> alpha-D-glucose 6-phosphate(2-) in the intracellular. alpha-D-Glucose 6-phosphate ketol-isomerase (EC 5.3.1.9), encoded by pgi [Mesau_00123]. KEGG R02740.
- alpha-D-glucose 6-phosphate(2-) <=> alpha-D-glucose 1-phosphate(2-) in the intracellular. alpha-D-Glucose 1-phosphate 1,6-phosphomutase (EC 5.4.2.10, 5.4.2.2, 5.4.2.5, 5.4.2.6, 5.4.2.8), encoded by MESAU_RS24310 [Mesau_04985] or MESAU_RS24380 [Mesau_05000]. KEGG R00959.
- alpha-D-glucose 6-phosphate(2-) <=> beta-D-glucose 6-phosphate(2-) in the intracellular. alpha-D-Glucose 6-phosphate ketol-isomerase (EC 5.1.3.15, 5.3.1.9), encoded by pgi [Mesau_00123]. KEGG R02739.
- beta-D-fructofuranose 6-phosphate(2-) <=> beta-D-glucose 6-phosphate(2-) in the intracellular. D-glucose-6-phosphate aldose-ketose-isomerase (EC 5.3.1.9), encoded by pgi [Mesau_00123]. KEGG R00771, R03321.
- H(+) + beta-D-glucose 6-phosphate(2-) + ADP <=> beta-D-glucose + ATP in the intracellular. ATP:beta-D-glucose 6-phosphotransferase (EC 2.7.1.1, 2.7.1.2), encoded by MESAU_RS03705 [Mesau_00754] or MESAU_RS08370 [Mesau_01704] or MESAU_RS25900 [Mesau_05310] or MESAU_RS05545 [Mesau_01127]. KEGG R01600.
- beta-D-glucose <=> alpha-D-glucose in the intracellular. D-glucose 1-epimerase (EC 5.1.3.3), encoded by MESAU_RS18010 [Mesau_03697]. KEGG R01602.
- H(+) + alpha-D-glucose 6-phosphate(2-) + ADP <=> ATP + alpha-D-glucose in the intracellular. ATP:alpha-D-glucose 6-phosphotransferase (EC 2.7.1.1, 2.7.1.2), encoded by MESAU_RS03705 [Mesau_00754] or MESAU_RS08370 [Mesau_01704] or MESAU_RS25900 [Mesau_05310] or MESAU_RS05545 [Mesau_01127]. KEGG R01786.
- an oligophosphate + alpha-D-glucose <=> an oligophosphate + alpha-D-glucose 6-phosphate(2-) in the intracellular. Polyphosphate:D-glucose 6-phosphotransferase (EC 2.7.1.63), encoded by MESAU_RS05545 [Mesau_01127] or MESAU_RS03705 [Mesau_00754] or MESAU_RS08370 [Mesau_01704] or MESAU_RS25900 [Mesau_05310]. KEGG R02189.
- beta-D-glucose + an oligophosphate <=> an oligophosphate + beta-D-glucose 6-phosphate(2-) in the intracellular. Polyphosphate:D-glucose 6-phosphotransferase (EC 2.7.1.63), encoded by MESAU_RS05545 [Mesau_01127] or MESAU_RS03705 [Mesau_00754] or MESAU_RS08370 [Mesau_01704] or MESAU_RS25900 [Mesau_05310]. KEGG R02187.
- H(+) + AMP + beta-D-glucose 6-phosphate(2-) <=> beta-D-glucose + ADP in the intracellular. ADP:D-glucose 6-phosphotransferase (EC 2.7.1.147), encoded by MESAU_RS03705 [Mesau_00754] or MESAU_RS05545 [Mesau_01127] or MESAU_RS08370 [Mesau_01704] or MESAU_RS25900 [Mesau_05310]. KEGG R09086.
- H2O + alpha-D-glucose 6-phosphate(2-) <=> phosphate + alpha-D-glucose in the intracellular. alpha-D-Glucose 6-phosphate phosphohydrolase (EC 3.1.3.9), encoded by MESAU_RS03705 [Mesau_00754] or MESAU_RS05545 [Mesau_01127] or MESAU_RS08370 [Mesau_01704] or MESAU_RS25900 [Mesau_05310]. KEGG R01788.
- H(+) + AMP + alpha-D-glucose 6-phosphate(2-) <=> ADP + alpha-D-glucose in the intracellular. ADP:D-glucose 6-phosphotransferase (EC 2.7.1.147), encoded by MESAU_RS03705 [Mesau_00754] or MESAU_RS05545 [Mesau_01127] or MESAU_RS08370 [Mesau_01704] or MESAU_RS25900 [Mesau_05310]. KEGG R09085.
- H(+) + AMP + D-fructofuranose 1,6-bisphosphate(4-) <=> ADP + beta-D-fructofuranose 6-phosphate(2-) in the intracellular. ADP:D-fructose-6-phosphate 1-phosphotransferase (EC 2.7.1.146), encoded by MESAU_RS03110 [Mesau_00632] or glpX [Mesau_03804]. KEGG R05805, R09084.
- 3-phosphonato-D-glyceroyl phosphate(4-) + ADP <=> 3-phospho-D-glycerate + ATP in the intracellular. ATP:3-phospho-D-glycerate 1-phosphotransferase (EC 2.7.2.3), encoded by MESAU_RS07050 [Mesau_01433]. KEGG R01512.
- diphosphate(3-) + AMP + acetyl-CoA(4-) <=> CoA + acetate + ATP in the intracellular. Acetate:CoA ligase (AMP-forming) (EC 6.2.1.1), encoded by acs [Mesau_01209] or MESAU_RS15070 [Mesau_03092]. KEGG R00235.
- CoA + acetate + ATP <=> acetyl-CoA(4-) + ADP + phosphate in the intracellular. Acetate:CoA ligase (ADP-forming) (EC 6.2.1.13), encoded by acs [Mesau_01209] or MESAU_RS15070 [Mesau_03092]. KEGG R00229.

Genes: MESAU_RS07045, fba, MESAU_RS25955, MESAU_RS04720, MESAU_RS18725, MESAU_RS07485, MESAU_RS07490, MESAU_RS20385, pdhA, MESAU_RS01410, MESAU_RS07735, MESAU_RS16450, MESAU_RS17070, ilvN, MESAU_RS26155, lpdA, MESAU_RS07495, MESAU_RS10420, MESAU_RS20380, pyk, ndk, eno, MESAU_RS03690, MESAU_RS14565, MESAU_RS25030, gap, tpiA, MESAU_RS25740, MESAU_RS03110, glpX, pgi, MESAU_RS24310, MESAU_RS24380, MESAU_RS03705, MESAU_RS08370, MESAU_RS25900, MESAU_RS05545, MESAU_RS18010, MESAU_RS05230, odhB, MESAU_RS04245, MESAU_RS04250, MESAU_RS04255, MESAU_RS07050, MESAU_RS01895, acs, MESAU_RS15070, MESAU_RS12970